One subsystem of Reduced_model_CF_ZeLa_P8_Bio147 (LewisLabUCSD/iCHO3K), a genome-scale metabolic model of an organism or community that the file does not name: 108 reactions and 32 genes.

reaction | equation | compartment | EC | gene rule | PMID
acetyl-coa transport | acetyl-coa [cytosol] <-> acetyl-coa [endoplasmic reticulum] | several | - | Slc33a1 | -
fatty acyl-CoA transport via diffusion | arachidyl coenzyme a [cytosol] <-> arachidyl coenzyme a [endoplasmic reticulum] | several | - | Slc27a1 or Slc27a4 or Cd36 | -
Carnitine O-Acetyltransferase | CoA + eicosanoylcarnitine <-> arachidyl coenzyme a + l-carnitine | endoplasmic reticulum | - | Crat | -
HMR 2817 | l-carnitine [cytosol] + o-octadecanoyl-r-carnitine [endoplasmic reticulum] <-> l-carnitine [endoplasmic reticulum] + stearoylcarnitine [cytosol] | several | - | LOC100755796 | -
Carnitine O-Acetyltransferase | CoA + o-octadecanoyl-r-carnitine <-> l-carnitine + stearoyl-coa (n-c18:0coa) | endoplasmic reticulum | - | Crat | -
HMR 2821 | l-carnitine [cytosol] + l-oleoylcarnitine [endoplasmic reticulum] <-> l-carnitine [endoplasmic reticulum] + octadecenoyl carnitine [cytosol] | several | - | LOC100755796 | -
HMR_2823 | l-carnitine [cytosol] + Vaccenyl carnitine [endoplasmic reticulum] <-> l-carnitine [endoplasmic reticulum] + Vaccenyl carnitine [cytosol] | several | - | LOC100755796 | -
Carnitine O-Acetyltransferase | CoA + Vaccenyl carnitine <-> cis-vaccenoyl CoA + l-carnitine | endoplasmic reticulum | - | Crat | -
Carnitine O-Acetyltransferase | CoA + l-oleoylcarnitine <-> l-carnitine + octadecenoyl-coa (n-c18:1coa) | endoplasmic reticulum | - | Crat | -
HMR_2837 | l-carnitine [cytosol] + eicosanoylcarnitine [endoplasmic reticulum] <-> l-carnitine [endoplasmic reticulum] + arachidyl carnitine [cytosol] | several | - | LOC100755796 | -
HMR_2839 | l-carnitine [cytosol] + eicosenoylcarnitine(9) [endoplasmic reticulum] <-> l-carnitine [endoplasmic reticulum] + eicosenoylcarnitine(9) [cytosol] | several | - | LOC100755796 | -
Carnitine O-Acetyltransferase | 11-cis-eicosenoyl-coa + l-carnitine <-> CoA + eicosenoylcarnitine(9) | endoplasmic reticulum | - | Crat | -
HMR 2851 | l-carnitine [cytosol] + docosanoylcarnitine [endoplasmic reticulum] <-> l-carnitine [endoplasmic reticulum] + docosanoylcarnitine [cytosol] | several | - | LOC100755796 | -
Carnitine O-Acetyltransferase | CoA + docosanoylcarnitine <-> docosanoyl coenzyme a + l-carnitine | endoplasmic reticulum | - | Crat | -
HMR_2853 | l-carnitine [cytosol] + docosenoylcarnitine [endoplasmic reticulum] <-> l-carnitine [endoplasmic reticulum] + docosenoylcarnitine [cytosol] | several | - | LOC100755796 | -
Carnitine O-Acetyltransferase | Docosenoyl-CoA + l-carnitine <-> CoA + docosenoylcarnitine | endoplasmic reticulum | - | Crat | -
HMR 2857 | l-carnitine [cytosol] + octadecatrienoylcarnitine [endoplasmic reticulum] <-> l-carnitine [endoplasmic reticulum] + octadecatrienoylcarnitine [cytosol] | several | - | LOC100755796 | -
Carnitine O-Acetyltransferase | CoA + octadecatrienoylcarnitine <-> l-carnitine + (9Z,12Z,15Z-Octadecatrienoyl) coenzyme A | endoplasmic reticulum | - | Crat | -
HMR 2861 | l-carnitine [endoplasmic reticulum] + stearidonyl carnitine [cytosol] <-> l-carnitine [cytosol] + 6z,9z,12z,15z-octadecatetraenoylcarnitine [endoplasmic reticulum] | several | - | LOC100755796 | -
HMR_2863 | l-carnitine [endoplasmic reticulum] + eicosatetranoyl carnitine [cytosol] <-> l-carnitine [cytosol] + 8z,11z,14z,17z-eicosatetraenoylcarnitine [endoplasmic reticulum] | several | - | LOC100755796 | -
HMR 2865 | l-carnitine [endoplasmic reticulum] + O-timnodonyl-L-carnitine [cytosol] <-> l-carnitine [cytosol] + O-timnodonyl-L-carnitine [endoplasmic reticulum] | several | - | LOC100755796 | -
HMR_2867 | l-carnitine [endoplasmic reticulum] + clupanodonyl carnitine [cytosol] <-> l-carnitine [cytosol] + clupanodonyl carnitine [endoplasmic reticulum] | several | - | LOC100755796 | -
Carnitine O-Acetyltransferase | clupanodonyl coa + l-carnitine <-> CoA + clupanodonyl carnitine | endoplasmic reticulum | - | Crat | -
HMR_2869 | l-carnitine [cytosol] + docosahexaenoylcarnitine [endoplasmic reticulum] <-> l-carnitine [endoplasmic reticulum] + cervonyl carnitine [cytosol] | several | - | LOC100755796 | -
Carnitine O-Acetyltransferase | stearidonyl coenzyme a + l-carnitine <-> CoA + 6z,9z,12z,15z-octadecatetraenoylcarnitine | endoplasmic reticulum | - | Crat | -
Carnitine O-Acetyltransferase | eicosatetranoyl coenzyme a + l-carnitine <-> CoA + 8z,11z,14z,17z-eicosatetraenoylcarnitine | endoplasmic reticulum | - | Crat | -
Carnitine O-Acetyltransferase | timnodonyl coenzyme a + l-carnitine <-> CoA + O-timnodonyl-L-carnitine | endoplasmic reticulum | - | Crat | -
Carnitine O-Acetyltransferase | cervonyl coenzyme a + l-carnitine <-> CoA + docosahexaenoylcarnitine | endoplasmic reticulum | - | Crat | -
HMR_2875 | l-carnitine [endoplasmic reticulum] + 10z,13z,16z,19z-docosatetraenoylcarnitine [cytosol] <-> l-carnitine [cytosol] + 10z,13z,16z,19z-docosatetraenoylcarnitine [endoplasmic reticulum] | several | - | LOC100755796 | -
Carnitine O-Acetyltransferase | 10z,13z,16z,19z-docosatetraenoyl coenzyme a + l-carnitine <-> CoA + 10z,13z,16z,19z-docosatetraenoylcarnitine | endoplasmic reticulum | - | Crat | -
HMR_2878 | l-carnitine [endoplasmic reticulum] + 12z,15z,18z,21z-tetracosatetraenoylcarnitine [cytosol] <-> l-carnitine [cytosol] + 12z,15z,18z,21z-tetracosatetraenoylcarnitine [endoplasmic reticulum] | several | - | LOC100755796 | -
Carnitine O-Acetyltransferase | all-cis-12,15,18,21-tetracosatetraenoyl-coa + l-carnitine <-> CoA + 12z,15z,18z,21z-tetracosatetraenoylcarnitine | endoplasmic reticulum | - | Crat | -
HMR 2884 | l-carnitine [cytosol] + gamma-linolenoylcarnitine [endoplasmic reticulum] <-> l-carnitine [endoplasmic reticulum] + gamma-linolenyl carnitine [cytosol] | several | - | LOC100755796 | -
Carnitine O-Acetyltransferase | CoA + gamma-linolenoylcarnitine <-> l-carnitine + gamma-linolenoyl-coa | endoplasmic reticulum | - | Crat | -
HMR 2888 | l-carnitine [cytosol] + O-dihomo-gamma-linolenyl-L-carnitine [endoplasmic reticulum] <-> l-carnitine [endoplasmic reticulum] + O-dihomo-gamma-linolenyl-L-carnitine [cytosol] | several | - | LOC100755796 | -
Carnitine O-Acetyltransferase | CoA + O-dihomo-gamma-linolenyl-L-carnitine <-> dihomo-gamma-linolenyl coenzyme a + l-carnitine | endoplasmic reticulum | - | Crat | -
Carnitine O-Acetyltransferase | adrenyl coenzyme a + l-carnitine <-> CoA + Docosa-4,7,10,13,16-pentaenoyl carnitine | endoplasmic reticulum | - | Crat | -
Carnitine O-Acetyltransferase | docosa-4,7,10,13,16-pentaenoyl coenzyme a + l-carnitine <-> CoA + Docosa-4,7,10,13,16-pentaenoyl carnitine | endoplasmic reticulum | - | Crat | -
HMR_2904 | l-carnitine [endoplasmic reticulum] + 10z,13z,16z-docosatrienoylcarnitine [cytosol] <-> l-carnitine [cytosol] + 10z,13z,16z-docosatrienoylcarnitine [endoplasmic reticulum] | several | - | LOC100755796 | -
Carnitine O-Acetyltransferase | 10z,13z,16z-docosatrienoyl coenzyme a + l-carnitine <-> CoA + 10z,13z,16z-docosatrienoylcarnitine | endoplasmic reticulum | - | Crat | -
HMR_2910 | l-carnitine [cytosol] + Tetracosanoyl-carnitine [endoplasmic reticulum] <-> l-carnitine [endoplasmic reticulum] + Tetracosanoyl-carnitine [cytosol] | several | - | LOC100755796 | -
Carnitine O-Acetyltransferase | CoA + Tetracosanoyl-carnitine <-> Lignoceroyl coenzyme A + l-carnitine | endoplasmic reticulum | - | Crat | -
HMR_2913 | l-carnitine [endoplasmic reticulum] + nervonyl carnitine; cis-15-tetracosenoyl carnitin 24:1 cis, [cytosol] <-> l-carnitine [cytosol] + 15z-tetracosenoylcarnitine [endoplasmic reticulum] | several | - | LOC100755796 | -
HMR_2916 | l-carnitine [cytosol] + hexacosanoylcarnitine [endoplasmic reticulum] <-> l-carnitine [endoplasmic reticulum] + hexacosanoyl carnitine [cytosol] | several | - | LOC100755796 | -
Carnitine O-Acetyltransferase | nervonyl coenzyme a + l-carnitine <-> CoA + 15z-tetracosenoylcarnitine | endoplasmic reticulum | - | Crat | -
Carnitine O-Acetyltransferase | CoA + hexacosanoylcarnitine <-> hexacosanoyl coa n c260coa c47h82n7o17p3s + l-carnitine | endoplasmic reticulum | - | Crat | -
HMR_2922 | l-carnitine [endoplasmic reticulum] + tetracosapentaenoyl carnitine 3 [cytosol] <-> l-carnitine [cytosol] + 9z,12z,15z,18z,21z-tetracosapentaenoylcarnitine [endoplasmic reticulum] | several | - | LOC100755796 | -
HMR_2925 | l-carnitine [endoplasmic reticulum] + tetracosatetraenoyl carnitine [cytosol] <-> l-carnitine [cytosol] + 9z,12z,15z,18z-tetracosatetraenoylcarnitine [endoplasmic reticulum] | several | - | LOC100755796 | -
HMR_2928 | l-carnitine [endoplasmic reticulum] + tetracosapentaenoyl carnitine 6 [cytosol] <-> l-carnitine [cytosol] + 6z,9z,12z,15z,18z-tetracosapentaenoylcarnitine [endoplasmic reticulum] | several | - | LOC100755796 | -
Carnitine O-Palmitoyltransferase | l-carnitine + tetracosahexaenoyl coenzyme a <-> CoA + 6z,9z,12z,15z,18z,21z-tetracosahexaenoylcarnitine | cytosol | - | Cpt1a or Cpt1c or Cpt1b | -
HMR_2931 | l-carnitine [endoplasmic reticulum] + 6z,9z,12z,15z,18z,21z-tetracosahexaenoylcarnitine [cytosol] <-> l-carnitine [cytosol] + 6z,9z,12z,15z,18z,21z-tetracosahexaenoylcarnitine [endoplasmic reticulum] | several | - | LOC100755796 | -
Carnitine O-Acetyltransferase | tetracosahexaenoyl coenzyme a + l-carnitine <-> CoA + 6z,9z,12z,15z,18z,21z-tetracosahexaenoylcarnitine | endoplasmic reticulum | - | Crat | -
carnitine/acyl carnitine translocase, ER | l-carnitine [cytosol] + o acetylcarnitine c9h17no4 [endoplasmic reticulum] <-> o acetylcarnitine c9h17no4 [cytosol] + l-carnitine [endoplasmic reticulum] | several | - | Slc25a20 | -
Carnitine O-Acetyltransferase | tetracosapentaenoyl coenzyme a, n-3 + l-carnitine <-> CoA + 9z,12z,15z,18z,21z-tetracosapentaenoylcarnitine | endoplasmic reticulum | - | Crat | -
Carnitine O-Acetyltransferase | tetracosatetraenoyl coenzyme a + l-carnitine <-> CoA + 9z,12z,15z,18z-tetracosatetraenoylcarnitine | endoplasmic reticulum | - | Crat | -
Carnitine O-Acetyltransferase | tetracosapentaenoyl coenzyme a, n-6 + l-carnitine <-> CoA + 6z,9z,12z,15z,18z-tetracosapentaenoylcarnitine | endoplasmic reticulum | - | Crat | -
carnitine/acyl carnitine translocase, ER | l-carnitine [cytosol] + linoleyl carnitine [endoplasmic reticulum] <-> l-carnitine [endoplasmic reticulum] + linoleyl carnitine [cytosol] | several | - | - | -
carnitine/acyl carnitine translocase, ER | l-carnitine [cytosol] + Malonylcarnitine [endoplasmic reticulum] <-> l-carnitine [endoplasmic reticulum] + Malonylcarnitine [cytosol] | several | - | - | -
Utilized transport | hexadecanoate (n-c16:0) [cytosol] + l-carnitine [endoplasmic reticulum] <-> l-carnitine [cytosol] + hexadecanoate (n-c16:0) [endoplasmic reticulum] | several | - | - | -
Utilized transport | hexadecenoate (n-c16:1) [cytosol] + l-carnitine [endoplasmic reticulum] <-> l-carnitine [cytosol] + hexadecenoate (n-c16:1) [endoplasmic reticulum] | several | - | - | -
fatty acyl-CoA transport via diffusion | c20:4-coa [cytosol] <-> c20:4-coa [endoplasmic reticulum] | several | - | Slc27a1 or Slc27a4 or Cd36 | -
Asn-X-Ser/Thr transport (from ER to lysosome) | protein-linked asparagine residue (n-glycosylation site) [endoplasmic reticulum] <-> protein-linked asparagine residue (n-glycosylation site) [lysosome] | several | - | - | -
AMP/ATP transporter, endoplasmic reticulum | atp c10h12n5o13p3 [cytosol] + amp c10h12n5o7p [endoplasmic reticulum] <-> amp c10h12n5o7p [cytosol] + atp c10h12n5o13p3 [endoplasmic reticulum] | several | - | - | -
glucuronidated compound transport | bilirubin beta-diglucuronide [cytosol] <-> bilirubin beta-diglucuronide [endoplasmic reticulum] | several | - | - | -
glucuronidated compound transport | bilirubin monoglucuronide [cytosol] <-> bilirubin monoglucuronide [endoplasmic reticulum] | several | - | - | -
carbamoyl phosphate transport, endoplasmic reticulum | diphosphate [cytosol] + phosphate [cytosol] + carbamoyl phosphate [cytosol] <-> carbamoyl phosphate [endoplasmic reticulum] + phosphate [endoplasmic reticulum] + diphosphate [endoplasmic reticulum] | several | - | - | -
ceramide transport protein | d-glucosyl-n-acylsphingosine [cytosol] <-> d-glucosyl-n-acylsphingosine [endoplasmic reticulum] | several | - | Cert1 | -
transport of cholesterol into the cytosol | chsterol c [endoplasmic reticulum] <-> chsterol c [cytosol] | several | - | Stard3 | -
CO2 endoplasmic reticular transport via diffusion | co2 [cytosol] <-> co2 [endoplasmic reticulum] | several | - | - | -
fatty acyl-CoA transport via diffusion | cervonyl coenzyme a [endoplasmic reticulum] <-> cervonyl coenzyme a [cytosol] | several | - | - | -
diacylglycerol ER export | Diacylglycerol [endoplasmic reticulum] -> Diacylglycerol [cytosol] | several | - | - | -
fatty acyl-CoA transport via diffusion | docosa-4,7,10,13,16-pentaenoyl coenzyme a [cytosol] <-> docosa-4,7,10,13,16-pentaenoyl coenzyme a [endoplasmic reticulum] | several | - | - | -
EDRxns035 | (5z,9e,14z)-(8xi,11r,12s)-11,12-epoxy-8-hydroxyicosa-5,9,14-trienoate [endoplasmic reticulum] <-> (5z,9e,14z)-(8xi,11r,12s)-11,12-epoxy-8-hydroxyicosa-5,9,14-trienoate [extracellular space] | several | - | Slc27a1 | -
estradiol intracellular transport | estradiol c [endoplasmic reticulum] <-> estradiol c [cytosol] | several | - | - | -
estrone intracellular transport | estrone cytosol [endoplasmic reticulum] <-> estrone cytosol [cytosol] | several | - | - | -
FADH2 transporter, endoplasmic reticulum | FADH2 [cytosol] -> FADH2 [endoplasmic reticulum] | several | - | - | -
FAD transporter, endoplasmic reticulum | FAD [endoplasmic reticulum] -> FAD [cytosol] | several | - | - | -
FOR transporter, endoplasmic reticulum | formate [cytosol] <-> formate [endoplasmic reticulum] | several | - | - | -
glucose 6-phosphate, inorganic phosphate antiport, endoplasmic reticular transport | phosphate [endoplasmic reticulum] + d-glucose 6-phosphate [cytosol] <-> phosphate [cytosol] + d-glucose 6-phosphate [endoplasmic reticulum] | several | - | Slc37a1 or Slc37a4 or Slc37a2 | -
glucose 6-phosphate endoplasmic reticular transport via diffusion | d-glucose 6-phosphate [cytosol] <-> d-glucose 6-phosphate [endoplasmic reticulum] | several | - | Slc37a3 or Slc37a4 | -
Prostaglandin-Endoperoxide Synthase | 2 H+ [cytosol] + prostaglandin g1 [cytosol] <-> h2o [endoplasmic reticulum] + prostaglandin h1 [cytosol] | several | - | Ptgs2 or Ptgs1 | -
Transport of Protein-linked serine residue (glycosaminoglycan attachment site), Endoplasmic Reticulum | protein-linked serine residue (glycosaminoglycan attachment site) [lysosome] <-> protein-linked serine residue (glycosaminoglycan attachment site) [endoplasmic reticulum] | several | - | - | -
mannose efflux from endoplasmic reticulum | d-mannose [endoplasmic reticulum] -> d-mannose [cytosol] | several | - | - | -
Ammonia Er Transport, Diffusion | ammonium [endoplasmic reticulum] <-> ammonium [cytosol] | several | - | - | -
O2 transport, endoplasmic reticulum | o2 [cytosol] <-> o2 [endoplasmic reticulum] | several | - | - | -
Transport of Lysophosphatidylethanolamine | 2 phosphatidylethanolamine [cytosol] <-> 2 phosphatidylethanolamine [endoplasmic reticulum] | several | - | Fabp1 | -
phosphate transport, endoplasmic reticulum | phosphate [endoplasmic reticulum] <-> phosphate [cytosol] | several | - | Slc37a4 | -
sph1p intracellular transport | sphinganine 1 phosphate c18h39no5p [cytosol] <-> sphinganine 1 phosphate c18h39no5p [endoplasmic reticulum] | several | - | - | -
sphinganine intracellular transport | sphinganine c18h40no2 [endoplasmic reticulum] <-> sphinganine c18h40no2 [cytosol] | several | - | - | -
sphingosine intracellular transport | sphingosine cytosol [cytosol] <-> sphingosine cytosol [endoplasmic reticulum] | several | - | - | -
sphingosine-1-phosphate transport | sphingosine 1-phosphate [cytosol] <-> sphingosine 1-phosphate [endoplasmic reticulum] | several | - | Spns1 or Spns2 or Spns3 | -
SameRxns110 | phosphatidylinositol 4,5-bisphosphate [endoplasmic reticulum] <-> phosphatidylinositol 4,5-bisphosphate [cytosol] | several | - | - | -
SameRxns129 | acetate [endoplasmic reticulum] <-> acetate [extracellular space] | several | - | - | -
Free diffusion | alpha-d-ribose 5-phosphate [cytosol] <-> alpha-d-ribose 5-phosphate [endoplasmic reticulum] | several | - | - | -
Resistance-Nodulation-Cell Division (RND) TCDB:2.A.65.1.1 | bilirubin cytosol [cytosol] + sodium [cytosol] <-> bilirubin cytosol [endoplasmic reticulum] + sodium [endoplasmic reticulum] | several | - | Cp | -
Postulated transport reaction | n-[(r)-pantothenoyl]-l-cysteinate [cytosol] <-> n-[(r)-pantothenoyl]-l-cysteinate [mitochondrion] | several | - | - | -
Transport reaction | linoleic coenzyme a [cytosol] <-> linoleic coenzyme a [endoplasmic reticulum] | several | - | - | -
ATP-binding Cassette (ABC) TCDB:3.A.1.208.8 | atp c10h12n5o13p3 [cytosol] + h2o [cytosol] + Taurolithocholic acid 3-sulfate [cytosol] -> H+ [cytosol] + phosphate [cytosol] + adp c10h12n5o10p2 [cytosol] + Taurolithocholic acid 3-sulfate [extracellular space] | several | - | Abcc1 | -
Utilized transport | phosphate [cytosol] + sodium [cytosol] <-> phosphate [endoplasmic reticulum] + sodium [endoplasmic reticulum] | several | - | - | -
Transport of 3-oxo-dihomo-gama-linolenoyl-coa, Endoplasmatic Reticulum | 3-oxo-dihomo-gama-linolenoyl-coa [cytosol] <-> 3-oxo-dihomo-gama-linolenoyl-coa [endoplasmic reticulum] | several | - | - | -
HMR 9627 | galactosyl glucosyl ceramide [endoplasmic reticulum] <-> galactosyl glucosyl ceramide [cytosol] | several | - | - | -
Transport of squalene 2,3-epoxide to the cytosol | s squalene 2 3 epoxide c30h50o [endoplasmic reticulum] <-> squalene 2,3-epoxide [cytosol] | several | - | - | -
BiGGRxn56 | atp c10h12n5o13p3 [cytosol] + h2o [cytosol] + calcium(2+) [endoplasmic reticulum] <-> H+ [cytosol] + phosphate [cytosol] + adp c10h12n5o10p2 [cytosol] + calcium [cytosol] | several | - | Atp2a2 or Atp2a1 or Atp2c1 or Atp2c2 | -
Calcium ATPase, endoplasmic reticulum | atp c10h12n5o13p3 [cytosol] + h2o [cytosol] + 2 calcium [cytosol] -> phosphate [cytosol] + adp c10h12n5o10p2 [cytosol] + H+ [endoplasmic reticulum] + 2 calcium(2+) [endoplasmic reticulum] | several | - | Atp2a3 | -
HMR 6385 | udpgalactose [cytosol] + ump c9h11n2o9p [endoplasmic reticulum] -> ump c9h11n2o9p [cytosol] + udpgalactose [endoplasmic reticulum] | several | - | Slc35a2 | -
UDPGlcA endoplasmic reticulum transport via UMP antiport | ump c9h11n2o9p [cytosol] + udp-d-glucuronate [endoplasmic reticulum] <-> udp-d-glucuronate [cytosol] + ump c9h11n2o9p [endoplasmic reticulum] | several | - | Slc35d1 | -
UDP-Xyl endoplasmic reticular transport via CMP antiport | ump c9h11n2o9p [endoplasmic reticulum] + udp-d-xylose [cytosol] <-> ump c9h11n2o9p [cytosol] + udp-d-xylose [endoplasmic reticulum] | several | - | - | -
Drug/Metabolite Transporter (DMT) TCDB:2.A.7.12.7 | udp-n-acetyl-d-glucosamine [cytosol] + ump c9h11n2o9p [endoplasmic reticulum] -> udp-n-acetyl-d-glucosamine [endoplasmic reticulum] + ump c9h11n2o9p [cytosol] | several | - | Slc35a3 | -

Subsystem: TRANSPORT, ENDOPLASMIC RETICULAR